Pathway: Aminoacyl-tRNA biosynthesis - Cellulomonas sp. ATA003
KEGG pathway cela00970
Organism: Cellulomonas sp. ATA003 (Prokaryotes > Bacteria > Actinomycetota > Cellulomonas)
Derived from the reference map by orthology, which does not show that the pathway is active here.
Only part of this genome's gene assignments is listed here.
Class: Genetic Information Processing > Translation

## Reactions
  L-Tyrosine => L-Tyrosyl-tRNA(Tyr). ATP + L-Tyrosine + tRNA(Tyr) <=> AMP + Diphosphate + L-Tyrosyl-tRNA(Tyr) (R02918, EC 6.1.1.1). Catalysed by tyrosyl-tRNA synthetase: tyrS (REH70_13725).
  L-Alanine => L-Alanyl-tRNA. ATP + L-Alanine + tRNA(Ala) <=> AMP + Diphosphate + L-Alanyl-tRNA (R03038, EC 6.1.1.7). Catalysed by alanyl-tRNA synthetase: alaS (REH70_09905).
  L-Arginine => L-Arginyl-tRNA(Arg). ATP + L-Arginine + tRNA(Arg) <=> AMP + Diphosphate + L-Arginyl-tRNA(Arg) (R03646, EC 6.1.1.19). Catalysed by arginyl-tRNA synthetase: argS (REH70_14890).
  L-Asparaginyl-tRNA(Asn) => L-Aspartyl-tRNA(Asn). L-Asparaginyl-tRNA(Asn) + L-Glutamate + Orthophosphate + ADP <=> L-Aspartyl-tRNA(Asn) + L-Glutamine + ATP + H2O (R04212, EC 6.3.5.6). Catalysed by aspartyl-tRNA(Asn)/glutamyl-tRNA(Gln) amidotransferase subunit A: gatA (REH70_13545); aspartyl-tRNA(Asn)/glutamyl-tRNA(Gln) amidotransferase subunit C: gatC (REH70_13550).
  Glutaminyl-tRNA => L-Glutamyl-tRNA(Gln). Glutaminyl-tRNA + L-Glutamate + Orthophosphate + ADP <=> L-Glutamyl-tRNA(Gln) + L-Glutamine + ATP + H2O (R03905, EC 6.3.5.7). Catalysed by aspartyl-tRNA(Asn)/glutamyl-tRNA(Gln) amidotransferase subunit A: gatA; aspartyl-tRNA(Asn)/glutamyl-tRNA(Gln) amidotransferase subunit C: gatC.
  L-Lysine => L-Lysyl-tRNA. ATP + L-Lysine + tRNA(Lys) <=> AMP + Diphosphate + L-Lysyl-tRNA (R03658, EC 6.1.1.6). Catalysed by lysyl-tRNA synthetase, class II: lysS (REH70_17010).
  L-Phenylalanine => L-Phenylalanyl-tRNA(Phe). ATP + L-Phenylalanine + tRNA(Phe) <=> AMP + Diphosphate + L-Phenylalanyl-tRNA(Phe) (R03660, EC 6.1.1.20). Catalysed by phenylalanyl-tRNA synthetase alpha chain: pheS (REH70_13840).
  L-Serine => L-Seryl-tRNA(Ser). ATP + L-Serine + tRNA(Ser) <=> AMP + Diphosphate + L-Seryl-tRNA(Ser) (R03662, EC 6.1.1.11). Catalysed by seryl-tRNA synthetase: serS (REH70_18390).
  L-Threonine => L-Threonyl-tRNA(Thr). ATP + L-Threonine + tRNA(Thr) <=> AMP + Diphosphate + L-Threonyl-tRNA(Thr) (R03663, EC 6.1.1.3). Catalysed by threonyl-tRNA synthetase: thrS (REH70_09690).
  L-Valine => L-Valyl-tRNA(Val). ATP + L-Valine + tRNA(Val) <=> AMP + Diphosphate + L-Valyl-tRNA(Val) (R03665, EC 6.1.1.9). Catalysed by valyl-tRNA synthetase: valS (REH70_06090).
  L-Aspartate => L-Aspartyl-tRNA(Asp). tRNA(Asp) + L-Aspartate + ATP <=> L-Aspartyl-tRNA(Asp) + Diphosphate + AMP (R05577, EC 6.1.1.12). Catalysed by aspartyl-tRNA synthetase: aspS (REH70_09825).
  L-Glutamate => L-Glutamyl-tRNA(Glu). tRNA(Glu) + L-Glutamate + ATP <=> L-Glutamyl-tRNA(Glu) + Diphosphate + AMP (R05578, EC 6.1.1.17). Catalysed by glutamyl-tRNA synthetase: gltX (REH70_12860).
  L-Serine => L-Seryl-tRNA(Sec). ATP + L-Serine + tRNA(Sec) <=> AMP + Diphosphate + L-Seryl-tRNA(Sec) (R08218, EC 6.1.1.11). Catalysed by seryl-tRNA synthetase: serS.

## Other genes on the map
  REH70_06025: tRNA-Pro [K14232]
